AGORA2 Escherichia coli DEC11D: Methane metabolism
Organism: Escherichia coli DEC11D
5 reactions and 6 genes.

reaction | equation | compartment | EC | gene rule | PMID
6P3HXI: 6-phospho-3-hexuloisomerase | D-arabino-6-Phospho-hex-3-ulose ⇌ D-Fructose 6-phosphate | cytosol | 5.3.1.27 | WP_001149593.1 or BE97_RS04215 | -
FALDGAT: alpha,beta-Dihydroxyethyl-TPP:formaldehyde glycolaldehydetransferase | alpha,beta-Dihydroxyethyl-ThDP + formaldehyde ⇌ glycerone + proton + Thiamine diphosphate | cytosol | - | WP_000006815.1 | -
X5PGAT: D-Xylulose-5-phosphate:formaldehyde glycolaldehydetransferase | formaldehyde + D-xylulose 5-phosphate(2-) ⇌ glycerone + Glyceraldehyde 3-phosphate | cytosol | - | WP_000006815.1 | -
FALDH2: formaldehyde dehydrogenase | hydroxymethylglutathione + Nicotinamide adenine dinucleotide ⇌ S-formylglutathionate(1-) + proton + Nicotinamide adenine dinucleotide - reduced | cytosol | 1.1.1, 1.1.1.284 | WP_000842102.1 or BE97_RS20905 | -
SHMGTyOX: S-(hydroxymethyl)glutathione:NADP+ oxidoreductase | S-(hydroxymethyl)glutathione(1-) + Nicotinamide adenine dinucleotide phosphate ⇌ S-formylglutathionate(1-) + proton + Nicotinamide adenine dinucleotide phosphate - reduced | cytosol | 1.1.1.284 | WP_000646150.1 or (WP_000842102.1 or BE97_RS20905) | -